Glycerophospholipid metabolism in an organism or community that the file does not name
Subsystem of Automatic model generated with PRIAM (SantosRAC/UNICAMP_RACSMaster), a genome-scale metabolic model of an organism or community that the file does not name. It holds 11 reactions and 11 genes.
The model file names no subsystems; reactions are grouped by the subsystem or pathway that their identifiers have in BiGG, VMH, KEGG or MetaCyc, so a group may be only a fragment of its pathway.

1. Phsophatidyl-L-serine carboxy-lyase
   Phosphatidylserine => Phosphatidylethanolamine + CO2  (UNK_COMP)
   Genes: evm_model_KI545884_1_250 or evm_model_KI545894_1_70 or evm_model_KI545891_1_5

2. S-Adenosyl-L-methionine:phosphatidylethanolamine N-methyltransferase
   S-Adenosyl-L-methionine + Phosphatidylethanolamine <=> S-Adenosyl-L-homocysteine + Phosphatidyl-N-methylethanolamine  (UNK_COMP)
   Genes: evm_model_KI545860_1_64

3. S-Adenosyl-L-methionine:phosphatidyl-N-methylethanolamine
   S-Adenosyl-L-methionine + Phosphatidyl-N-methylethanolamine <=> S-Adenosyl-L-homocysteine + Phosphatidyl-N-dimethylethanolamine  (UNK_COMP)
   Genes: evm_model_KI545860_1_64

4. S-Adenosyl-L-methionine:phosphatidyl-N-methylethanolamine
   S-Adenosyl-L-methionine + Phosphatidyl-N-dimethylethanolamine <=> S-Adenosyl-L-homocysteine + Phosphatidylcholine  (UNK_COMP)
   Genes: evm_model_KI545860_1_64

5. Phosphatidylcholine phosphatidohydrolase
   H2O + Phosphatidylcholine <=> Phosphatidate + Choline  (UNK_COMP)
   Genes: evm_model_KI545851_1_386

6. CTP:phosphatidate cytidyltransferase
   Phosphatidate + CTP <=> CDP-diacylglycerol + Diphosphate  (UNK_COMP)
   Genes: evm_model_KI545884_1_148

7. 2-Acyl-sn-glycero-3-phosphocholine acylhydrolase
   2-Acyl-sn-glycero-3-phosphocholine + H2O => Fatty acid + sn-Glycero-3-phosphocholine  (UNK_COMP)
   Genes: evm_model_KI545873_1_191 or evm_model_KI545873_1_372

8. 1-Acyl-sn-glycero-3-phosphocholine acylhydrolase
   1-Acyl-sn-glycero-3-phosphocholine + H2O <=> Carboxylate + sn-Glycero-3-phosphocholine  (UNK_COMP)
   Genes: evm_model_KI545873_1_191 or evm_model_KI545873_1_372

9. sn-Glycerol-3-phosphate:NAD+ 2-oxidoreductase
   sn-Glycerol 3-phosphate + NAD+ <=> H+ + NADH + Glycerone phosphate  (UNK_COMP)
   Genes: evm_model_KI545873_1_526 or evm_model_KI545873_1_321

10. 1-Acyl-sn-glycero-3-phosphocholine acylhydrolase
   1-Acyl-sn-glycero-3-phosphocholine + H2O => Fatty acid + sn-Glycero-3-phosphocholine  (UNK_COMP)
   Genes: evm_model_KI545873_1_191 or evm_model_KI545873_1_372

11. CTP:1,2-diacyl-sn-glycerol 3-phosphotransferase
   1,2-Diacyl-sn-glycerol + CTP => Phosphatidate + CDP  (UNK_COMP)
   Genes: evm_model_KI545854_1_191

Genes: evm_model_KI545884_1_148, evm_model_KI545851_1_386, evm_model_KI545884_1_250, evm_model_KI545894_1_70, evm_model_KI545891_1_5, evm_model_KI545873_1_191, evm_model_KI545873_1_372, evm_model_KI545873_1_526, evm_model_KI545873_1_321, evm_model_KI545860_1_64, evm_model_KI545854_1_191